# Carbon metabolism - Leptospira kirschneri
KEGG pathway lkr01200
Organism: Leptospira kirschneri (Prokaryotes > Bacteria > Spirochaetota > Leptospira)
Projected from a reference pathway through KEGG orthologs, so not all of it need apply to this organism.
Class: Pathway map

Carbon metabolism is the most basic aspect of life. This map presents an overall view of central carbon metabolism, where the number of carbons is shown for each compound denoted by a circle, excluding a cofactor (CoA, CoM, THF, or THMPT) that is replaced by an asterisk. The map contains carbon utilization pathways of glycolysis (map00010), pentose phosphate pathway (map00030), and citrate cycle (map00020), and six known carbon fixation pathways (map00710 and map00720) as well as some pathways of methane metabolism (map00680). The six carbon fixation pathways are: (1) reductive pentose phosphate cycle (Calvin cycle) in plants and cyanobacteria that perform oxygenic photosynthesis, (2) reductive citrate cycle in photosynthetic green sulfur bacteria and some chemolithoautotrophs, (3) 3-hydroxypropionate bi-cycle in photosynthetic green nonsulfur bacteria, two variants of 4-hydroxybutyrate pathways in Crenarchaeota called (4) hydroxypropionate-hydroxybutyrate cycle and (5) dicarboxylate-hydroxybutyrate cycle, and (6) reductive acetyl-CoA pathway in methanogenic bacteria.

Glycolysis (Embden-Meyerhof pathway), glucose => pyruvate (module M00001, complete in this genome):
1. alpha-D-Glucose => alpha-D-Glucose 6-phosphate. ATP + alpha-D-Glucose <=> ADP + alpha-D-Glucose 6-phosphate (R01786, EC 2.7.1.2). Catalysed by glucokinase: FH602_14805.
2. alpha-D-Glucose 6-phosphate <=> D-Fructose 6-phosphate (R13199, EC 5.3.1.9). Catalysed by glucose-6-phosphate isomerase: FH602_07765.
3. D-Fructose 6-phosphate => D-Fructose 1,6-bisphosphate. ATP + D-Fructose 6-phosphate <=> ADP + D-Fructose 1,6-bisphosphate (R00756, EC 2.7.1.11). Catalysed by 6-phosphofructokinase 1: FH602_01445.
4. D-Fructose 1,6-bisphosphate <=> Glycerone phosphate + D-Glyceraldehyde 3-phosphate (R01068, EC 4.1.2.13). Catalysed by fructose-bisphosphate aldolase, class I: FH602_15180.
5. Glycerone phosphate <=> D-Glyceraldehyde 3-phosphate. D-Glyceraldehyde 3-phosphate <=> Glycerone phosphate (R01015, EC 5.3.1.1). Catalysed by triosephosphate isomerase (TIM): tpiA (FH602_15775).
6. D-Glyceraldehyde 3-phosphate <=> 3-Phospho-D-glyceroyl phosphate. D-Glyceraldehyde 3-phosphate + Orthophosphate + NAD+ <=> 3-Phospho-D-glyceroyl phosphate + NADH + H+ (R01061, EC 1.2.1.12). Catalysed by glyceraldehyde 3-phosphate dehydrogenase (phosphorylating): gap (FH602_15795).
7. 3-Phospho-D-glyceroyl phosphate <=> 3-Phospho-D-glycerate. ATP + 3-Phospho-D-glycerate <=> ADP + 3-Phospho-D-glyceroyl phosphate (R01512, EC 2.7.2.3). Catalysed by phosphoglycerate kinase: FH602_15790.
8. 3-Phospho-D-glycerate <=> 2-Phospho-D-glycerate. 2-Phospho-D-glycerate <=> 3-Phospho-D-glycerate (R01518, EC 5.4.2.12). Catalysed by 2,3-bisphosphoglycerate-independent phosphoglycerate mutase: gpmI (FH602_03890).
9. 2-Phospho-D-glycerate <=> Phosphoenolpyruvate. 2-Phospho-D-glycerate <=> Phosphoenolpyruvate + H2O (R00658, EC 4.2.1.11). Catalysed by enolase 1/2/3: eno (FH602_18275).
10. Phosphoenolpyruvate => Pyruvate. ATP + Pyruvate <=> ADP + Phosphoenolpyruvate (R00200, EC 2.7.1.40). Catalysed by pyruvate kinase: pyk (FH602_00820), pyk (FH602_11055).

Citrate cycle (TCA cycle, Krebs cycle) (module M00009, complete in this genome):
1. Acetyl-CoA + Oxaloacetate <=> Citrate. Citrate + CoA <=> Acetyl-CoA + H2O + Oxaloacetate (R00351, EC 2.3.3.1). Catalysed by citrate synthase: FH602_02880, FH602_09205.
2. Citrate => Isocitrate. Citrate <=> cis-Aconitate + H2O (R01325, EC 4.2.1.3). Catalysed by aconitate hydratase A / 2-methylisocitrate dehydratase: FH602_00890. Then: Isocitrate <=> cis-Aconitate + H2O (R01900, EC 4.2.1.3). Catalysed by aconitate hydratase A / 2-methylisocitrate dehydratase: FH602_00890. Alternatively: Citrate <=> Isocitrate (R01324, EC 4.2.1.3). Catalysed by aconitate hydratase A / 2-methylisocitrate dehydratase: FH602_00890.
3. Isocitrate => 2-Oxoglutarate. Isocitrate + NADP+ <=> Oxalosuccinate + NADPH + H+ (R01899, EC 1.1.1.42). Catalysed by isocitrate dehydrogenase: FH602_04625. Then: Oxalosuccinate <=> 2-Oxoglutarate + CO2 (R00268, EC 1.1.1.42). Catalysed by isocitrate dehydrogenase: FH602_04625. Alternatively: Isocitrate + NADP+ <=> 2-Oxoglutarate + CO2 + NADPH + H+ (R00267, EC 1.1.1.42). Catalysed by isocitrate dehydrogenase: FH602_04625.
4. 2-Oxoglutarate + Enzyme N6-(lipoyl)lysine => [Dihydrolipoyllysine-residue succinyltransferase] S-succinyldihydrolipoyllysine. 2-Oxoglutarate + Thiamin diphosphate <=> 3-Carboxy-1-hydroxypropyl-ThPP + CO2 (R00621, EC 1.2.4.2). Catalysed by 2-oxoglutarate dehydrogenase E1 component: FH602_14120. Then: 3-Carboxy-1-hydroxypropyl-ThPP + Enzyme N6-(lipoyl)lysine <=> [Dihydrolipoyllysine-residue succinyltransferase] S-succinyldihydrolipoyllysine + Thiamin diphosphate (R03316, EC 1.2.4.2). Catalysed by 2-oxoglutarate dehydrogenase E1 component: FH602_14120. Alternatively: 2-Oxoglutarate + Enzyme N6-(lipoyl)lysine <=> [Dihydrolipoyllysine-residue succinyltransferase] S-succinyldihydrolipoyllysine + CO2 (R01700, EC 1.2.4.2). Catalysed by 2-oxoglutarate dehydrogenase E1 component: FH602_14120.
5. [Dihydrolipoyllysine-residue succinyltransferase] S-succinyldihydrolipoyllysine => Succinyl-CoA + Enzyme N6-(dihydrolipoyl)lysine. Succinyl-CoA + Enzyme N6-(dihydrolipoyl)lysine <=> CoA + [Dihydrolipoyllysine-residue succinyltransferase] S-succinyldihydrolipoyllysine (R02570, EC 2.3.1.61). Catalysed by 2-oxoglutarate dehydrogenase E2 component (dihydrolipoamide succinyltransferase): odhB (FH602_14110).
6. Enzyme N6-(dihydrolipoyl)lysine => Enzyme N6-(lipoyl)lysine. Enzyme N6-(dihydrolipoyl)lysine + NAD+ <=> Enzyme N6-(lipoyl)lysine + NADH + H+ (R07618, EC 1.8.1.4). Catalysed by dihydrolipoyl dehydrogenase: lpdA (FH602_11190), lpdA (FH602_14115).
7. Succinyl-CoA <=> Succinate. ATP + Succinate + CoA <=> ADP + Orthophosphate + Succinyl-CoA (R00405, EC 6.2.1.5). Catalysed by succinyl-CoA synthetase alpha subunit: sucD (FH602_13355); succinyl-CoA synthetase beta subunit: sucC (FH602_13360).
8. Succinate <=> Fumarate. Quinone + Succinate <=> Hydroquinone + Fumarate (R02164, EC 1.3.5.1). Catalysed by succinate dehydrogenase flavoprotein subunit: FH602_18485; succinate dehydrogenase iron-sulfur subunit: FH602_18490; succinate dehydrogenase cytochrome b subunit: FH602_18480.
9. Fumarate <=> (S)-Malate. (S)-Malate <=> Fumarate + H2O (R01082, EC 4.2.1.2). Catalysed by fumarate hydratase, class II: fumC (FH602_06330).
10. (S)-Malate <=> Oxaloacetate. (S)-Malate + NAD+ <=> Oxaloacetate + NADH + H+ (R00342, EC 1.1.1.37). Catalysed by malate dehydrogenase: FH602_17465.

Pentose phosphate pathway, non-oxidative phase, fructose-6P => ribose-5P (module M00007, complete in this genome):
1. D-Fructose 6-phosphate + D-Glyceraldehyde 3-phosphate <=> D-Erythrose 4-phosphate + D-Xylulose 5-phosphate (R01067, EC 2.2.1.1). Catalysed by transketolase: FH602_10125, FH602_11990, FH602_15335, FH602_15340.
2. D-Erythrose 4-phosphate + D-Fructose 6-phosphate <=> Sedoheptulose 7-phosphate + D-Glyceraldehyde 3-phosphate. Sedoheptulose 7-phosphate + D-Glyceraldehyde 3-phosphate <=> D-Erythrose 4-phosphate + D-Fructose 6-phosphate (R08575, EC 2.2.1.2). Catalysed by transaldolase: fsa (FH602_16660).
3. Sedoheptulose 7-phosphate + D-Glyceraldehyde 3-phosphate <=> D-Ribose 5-phosphate + D-Xylulose 5-phosphate (R01641, EC 2.2.1.1). Catalysed by transketolase: FH602_10125, FH602_11990, FH602_15335, FH602_15340.
4. D-Xylulose 5-phosphate <=> D-Ribulose 5-phosphate. D-Ribulose 5-phosphate <=> D-Xylulose 5-phosphate (R01529, EC 5.1.3.1). Catalysed by ribulose-phosphate 3-epimerase: rpe (FH602_16225).
5. D-Ribulose 5-phosphate <=> D-Ribose 5-phosphate. D-Ribose 5-phosphate <=> D-Ribulose 5-phosphate (R01056, EC 5.3.1.6). Catalysed by ribose 5-phosphate isomerase B: rpiB (FH602_04170).

Glycine cleavage system (module M00621, complete in this genome):
1. Glycine + Lipoylprotein <=> [Protein]-S8-aminomethyldihydrolipoyllysine + CO2 (R03425, EC 1.4.4.2). Catalysed by glycine cleavage system P protein (glycine dehydrogenase): gcvP (FH602_04205).
2. [Protein]-S8-aminomethyldihydrolipoyllysine + Tetrahydrofolate <=> Dihydrolipoylprotein + 5,10-Methylenetetrahydrofolate + Ammonia (R04125, EC 2.1.2.10). Catalysed by glycine cleavage system T protein (aminomethyltransferase): gcvT (FH602_04195).
3. Dihydrolipoylprotein => Lipoylprotein. Dihydrolipoylprotein + NAD+ <=> Lipoylprotein + NADH + H+ (R03815, EC 1.8.1.4). Catalysed by dihydrolipoyl dehydrogenase: lpdA.
4. From the substrate of step 2: Glycine + Tetrahydrofolate => Ammonia + 5,10-Methylenetetrahydrofolate. Glycine + Tetrahydrofolate + NAD+ <=> 5,10-Methylenetetrahydrofolate + Ammonia + CO2 + NADH + H+ (R01221, EC 1.4.1.27). Catalysed by glycine cleavage system P protein (glycine dehydrogenase): gcvP; dihydrolipoyl dehydrogenase: lpdA; glycine cleavage system T protein (aminomethyltransferase): gcvT; glycine cleavage system H protein: gcvH (FH602_04200).

Serine biosynthesis, glycerate-3P => serine (module M00020, complete in this genome):
1. 3-Phospho-D-glycerate => 3-Phosphonooxypyruvate. 3-Phospho-D-glycerate + NAD+ <=> 3-Phosphonooxypyruvate + NADH + H+ (R01513, EC 1.1.1.95). Catalysed by D-3-phosphoglycerate dehydrogenase / 2-oxoglutarate reductase: serA (FH602_18430).
2. 3-Phosphonooxypyruvate => O-Phospho-L-serine. O-Phospho-L-serine + 2-Oxoglutarate <=> 3-Phosphonooxypyruvate + L-Glutamate (R04173, EC 2.6.1.52). Catalysed by phosphoserine aminotransferase: serC (FH602_04180).
3. O-Phospho-L-serine => L-Serine. O-Phospho-L-serine + H2O <=> L-Serine + Orthophosphate (R00582, EC 3.1.3.3). Catalysed by phosphoserine phosphatase: serB (FH602_17430).

Cysteine biosynthesis, serine => cysteine (module M00021, complete in this genome):
1. L-Serine => O-Acetyl-L-serine. L-Serine + Acetyl-CoA <=> O-Acetyl-L-serine + CoA (R00586, EC 2.3.1.30). Catalysed by serine O-acetyltransferase: cysE (FH602_05815).
2. O-Acetyl-L-serine + Hydrogen sulfide => L-Cysteine. O-Acetyl-L-serine + Hydrogen sulfide <=> L-Cysteine + Acetate (R00897, EC 2.5.1.47). Catalysed by cysteine synthase: cysK (FH602_15825), FH602_17660.

Reductive pentose phosphate cycle (Calvin cycle) (module M00165, partly present):
1. CO2 + D-Ribulose 1,5-bisphosphate => 3-Phospho-D-glycerate. Reaction R00024. No gene is listed for this step.
2. 3-Phospho-D-glycerate <=> 3-Phospho-D-glyceroyl phosphate. Reaction R01512 (FH602_15790), as in step 7 of module M00001.
3. 3-Phospho-D-glyceroyl phosphate <=> D-Glyceraldehyde 3-phosphate. Reaction R01061 (gap), as in step 6 of module M00001.
4. D-Glyceraldehyde 3-phosphate <=> Glycerone phosphate. Reaction R01015 (tpiA), as in step 5 of module M00001.
5. D-Glyceraldehyde 3-phosphate + Glycerone phosphate <=> D-Fructose 1,6-bisphosphate. Reaction R01068 (FH602_15180), as in step 4 of module M00001.
6. D-Fructose 1,6-bisphosphate => D-Fructose 6-phosphate. D-Fructose 1,6-bisphosphate + H2O <=> D-Fructose 6-phosphate + Orthophosphate (R00762, EC 3.1.3.11). Catalysed by fructose-1,6-bisphosphatase I: fbp (FH602_17105).
7. D-Fructose 6-phosphate + D-Glyceraldehyde 3-phosphate <=> D-Erythrose 4-phosphate + D-Xylulose 5-phosphate. Reaction R01067 (FH602_10125, FH602_11990, FH602_15335, FH602_15340), as in step 1 of module M00007.
8. D-Erythrose 4-phosphate + Glycerone phosphate => Sedoheptulose 1,7-bisphosphate. Sedoheptulose 1,7-bisphosphate <=> Glycerone phosphate + D-Erythrose 4-phosphate (R01829, EC 4.1.2.13). Catalysed by fructose-bisphosphate aldolase, class I: FH602_15180.
9. From the product of step 7: D-Erythrose 4-phosphate + D-Fructose 6-phosphate <=> Sedoheptulose 7-phosphate + D-Glyceraldehyde 3-phosphate. Reaction R08575 (fsa), as in step 2 of module M00007.
10. From the product of step 8: Sedoheptulose 1,7-bisphosphate => Sedoheptulose 7-phosphate. Reaction R01845. No gene is listed for this step.
11. Sedoheptulose 7-phosphate + D-Glyceraldehyde 3-phosphate <=> D-Ribose 5-phosphate + D-Xylulose 5-phosphate. Reaction R01641 (FH602_10125, FH602_11990, FH602_15335, FH602_15340), as in step 3 of module M00007.
12. D-Ribose 5-phosphate <=> D-Ribulose 5-phosphate. Reaction R01056 (rpiB), as in step 5 of module M00007.
13. From the product of step 11: D-Xylulose 5-phosphate <=> D-Ribulose 5-phosphate. Reaction R01529 (rpe), as in step 4 of module M00007.
14. D-Ribulose 5-phosphate => D-Ribulose 1,5-bisphosphate. Reaction R01523. No gene is listed for this step.

Ethylmalonyl pathway (module M00373, partly present):
1. Acetyl-CoA <=> Acetoacetyl-CoA. 2 Acetyl-CoA <=> CoA + Acetoacetyl-CoA (R00238, EC 2.3.1.9). Catalysed by acetyl-CoA C-acetyltransferase: FH602_06855, FH602_09380, FH602_10475.
2. Acetoacetyl-CoA <=> (R)-3-Hydroxybutanoyl-CoA. Reaction R01977. No gene is listed for this step.
3. (R)-3-Hydroxybutanoyl-CoA <=> Crotonoyl-CoA. (R)-3-Hydroxybutanoyl-CoA <=> Crotonoyl-CoA + H2O (R03027, EC 4.2.1.55). Catalysed by 3-hydroxybutyryl-CoA dehydratase: FH602_06930.
4. Crotonoyl-CoA => (2S)-Ethylmalonyl-CoA. (2S)-Ethylmalonyl-CoA + NADP+ <=> Crotonoyl-CoA + CO2 + NADPH + H+ (R09291, EC 1.3.1.85). Catalysed by crotonyl-CoA carboxylase/reductase: ccrA (FH602_04485).
5. (2S)-Ethylmalonyl-CoA => (2R)-Ethylmalonyl-CoA. Reaction R09979. No gene is listed for this step.
6. (2R)-Ethylmalonyl-CoA <=> (2S)-Methylsuccinyl-CoA (R09292, EC 5.4.99.63). Catalysed by ethylmalonyl-CoA mutase: FH602_00460.
7. (2S)-Methylsuccinyl-CoA => 2-Methylfumaryl-CoA. (2S)-Methylsuccinyl-CoA + Electron-transferring flavoprotein <=> 2-Methylfumaryl-CoA + Reduced electron-transferring flavoprotein (R09293, EC 1.3.8.12). Catalysed by (2S)-methylsuccinyl-CoA dehydrogenase: FH602_03205.
8. 2-Methylfumaryl-CoA <=> L-erythro-3-Methylmalyl-CoA. L-erythro-3-Methylmalyl-CoA <=> 2-Methylfumaryl-CoA + H2O (R05076, EC 4.2.1.148). Catalysed by 2-methylfumaryl-CoA hydratase: FH602_12015.
9. L-erythro-3-Methylmalyl-CoA <=> Propanoyl-CoA + Glyoxylate. Reaction R00934. No gene is listed for this step.
10. Glyoxylate <=> L-Malyl-CoA. Reaction R00473. No gene is listed for this step.
11. L-Malyl-CoA => (S)-Malate. Reaction R10612. No gene is listed for this step.
12. From the product of step 9: Propanoyl-CoA => (S)-Methylmalonyl-CoA. Reaction R01859. No gene is listed for this step.
13. (S)-Methylmalonyl-CoA => (R)-Methylmalonyl-CoA. Reaction R02765. No gene is listed for this step.
14. (R)-Methylmalonyl-CoA <=> Succinyl-CoA (R00833, EC 5.4.99.2). Catalysed by methylmalonyl-CoA mutase: FH602_00275, scpA (FH602_00280).

Further reactions:
* Crotonoyl-CoA <=> (S)-3-Hydroxybutanoyl-CoA. (S)-3-Hydroxybutanoyl-CoA <=> Crotonoyl-CoA + H2O (R03026, EC 4.2.1.150). Catalysed by short-chain-enoyl-CoA hydratase: FH602_14020.
* Hydrogen peroxide => Oxygen. 2 Hydrogen peroxide <=> Oxygen + 2 H2O (R00009, EC 1.11.1.6). Catalysed by catalase: FH602_16055.
* Glycine => L-Serine. 5,10-Methylenetetrahydrofolate + Glycine + H2O <=> Tetrahydrofolate + L-Serine (R00945, EC 2.1.2.1). Catalysed by glycine hydroxymethyltransferase: FH602_14695.
* D-Glycerate => 2-Phospho-D-glycerate. D-Glycerate + ATP <=> 2-Phospho-D-glycerate + ADP (R08572, EC 2.7.1.165). Catalysed by glycerate 2-kinase: FH602_18995.
* Acetate => Acetyl-CoA. ATP + Acetate + CoA <=> AMP + Diphosphate + Acetyl-CoA (R00235, EC 6.2.1.1). Catalysed by acetyl-CoA synthetase: acs (FH602_04990).
* 10-Formyltetrahydrofolate => 5,10-Methenyltetrahydrofolate. 5,10-Methenyltetrahydrofolate + H2O <=> 10-Formyltetrahydrofolate + H+ (R01655, EC 3.5.4.9). Catalysed by methylenetetrahydrofolate dehydrogenase (NADP+) / methenyltetrahydrofolate cyclohydrolase: folD (FH602_16085).
* 5,10-Methenyltetrahydrofolate => 5,10-Methylenetetrahydrofolate. 5,10-Methylenetetrahydrofolate + NADP+ <=> 5,10-Methenyltetrahydrofolate + NADPH (R01220, EC 1.5.1.5). Catalysed by methylenetetrahydrofolate dehydrogenase (NADP+) / methenyltetrahydrofolate cyclohydrolase: folD.
* 5,10-Methylenetetrahydrofolate => 5-Methyltetrahydrofolate. 5-Methyltetrahydrofolate + NAD+ <=> 5,10-Methylenetetrahydrofolate + NADH + H+ (R07168, EC 1.5.1.54). Catalysed by methylenetetrahydrofolate reductase (NADH): metF (FH602_00745).
* Oxaloacetate => Phosphoenolpyruvate. ATP + Oxaloacetate <=> ADP + Phosphoenolpyruvate + CO2 (R00341, EC 4.1.1.49). Catalysed by phosphoenolpyruvate carboxykinase (ATP): pckA (FH602_06620).
* (S)-Malate <=> Pyruvate + CO2. (S)-Malate + NADP+ <=> Pyruvate + CO2 + NADPH + H+ (R00216, EC 1.1.1.40). Catalysed by malate dehydrogenase (oxaloacetate-decarboxylating)(NADP+): FH602_06320.
* D-Ribose 5-phosphate <=> 5-Phospho-alpha-D-ribose 1-diphosphate. ATP + D-Ribose 5-phosphate <=> AMP + 5-Phospho-alpha-D-ribose 1-diphosphate (R01049, EC 2.7.6.1). Catalysed by ribose-phosphate pyrophosphokinase: FH602_03680.
* (Z)-But-2-ene-1,2,3-tricarboxylate <=> (2S,3R)-3-Hydroxybutane-1,2,3-tricarboxylate. (2S,3R)-3-Hydroxybutane-1,2,3-tricarboxylate <=> (Z)-But-2-ene-1,2,3-tricarboxylate + H2O (R04425, EC 4.2.1.99). Catalysed by aconitate hydratase A / 2-methylisocitrate dehydratase: FH602_00890.
* Pyruvate => Acetyl-CoA. Pyruvate + CoA + NAD+ <=> Acetyl-CoA + CO2 + NADH + H+ (R00209, EC 1.2.1.104). Catalysed by pyruvate dehydrogenase E1 component subunit alpha: pdhA (FH602_18025); pyruvate dehydrogenase E1 component subunit beta: FH602_18030; dihydrolipoyl dehydrogenase: lpdA; pyruvate dehydrogenase E2 component (dihydrolipoyllysine-residue acetyltransferase): FH602_18035.
* 4-Hydroxybutanoic acid <=> 4-Hydroxybutyryl-CoA. 4-Hydroxybutanoic acid + Acetyl-CoA <=> 4-Hydroxybutyryl-CoA + Acetate (R05336, EC 2.8.3.-). Catalysed by 4-hydroxybutyrate CoA-transferase: FH602_00205.
* 2-Oxoglutarate => Succinyl-CoA. 2-Oxoglutarate + CoA + NAD+ <=> Succinyl-CoA + CO2 + NADH + H+ (R08549, EC 1.2.1.105). Catalysed by 2-oxoglutarate dehydrogenase E1 component: FH602_14120; dihydrolipoyl dehydrogenase: lpdA; 2-oxoglutarate dehydrogenase E2 component (dihydrolipoamide succinyltransferase): odhB.
* alpha-D-Glucose 6-phosphate <=> beta-D-Fructose 6-phosphate (R02740, EC 5.3.1.9). Catalysed by glucose-6-phosphate isomerase: FH602_07765.

Modules complete in this genome:
* Serine biosynthesis, glycerate-3P => serine (M00020)
* Cysteine biosynthesis, serine => cysteine (M00021)
* Citrate cycle, first carbon oxidation, oxaloacetate => 2-oxoglutarate (M00010)
* Citrate cycle, second carbon oxidation, 2-oxoglutarate => oxaloacetate (M00011)
* Glycolysis, core module involving three-carbon compounds (M00002)
* PRPP biosynthesis, ribose-5P => PRPP (M00005)
* Glycolysis (Embden-Meyerhof pathway), glucose => pyruvate (M00001)
* Pentose phosphate pathway, non-oxidative phase, fructose-6P => ribose-5P (M00007)
* Citrate cycle (TCA cycle, Krebs cycle) (M00009)
* Glycine cleavage system (M00621)
* Pyruvate oxidation, pyruvate => acetyl-CoA (M00307)
